Histidine metabolism in Thiobacillus denitrificans DSM 12475
Subsystem of EMBL GEMs Thiobacillus denitrificans DSM 12475, a genome-scale metabolic model of Thiobacillus denitrificans DSM 12475. It holds 10 reactions and 14 genes.
The model file names no subsystems; reactions are grouped by the subsystem or pathway that their identifiers have in BiGG, VMH, KEGG or MetaCyc, so a group may be only a fragment of its pathway.

1. Phosphoribosylpyrophosphate synthetase, EC 2.7.6.1
   ATP + Alpha-D-Ribose 5-phosphate <=> AMP + H+ + 5-Phospho-alpha-D-ribose 1-diphosphate  (cytosol)
   Genes: WP_018077061.1 or WP_018079497.1

2. ATP phosphoribosyltransferase, EC 2.4.2.17
   ATP + 5-Phospho-alpha-D-ribose 1-diphosphate => Diphosphate + 1-(5-Phosphoribosyl)-ATP  (cytosol)
   Genes: WP_018076468.1

3. Phosphoribosyl-ATP pyrophosphatase, EC 3.6.1.31
   H2O + 1-(5-Phosphoribosyl)-ATP => H+ + Diphosphate + 1-(5-Phosphoribosyl)-AMP  (cytosol)
   Genes: WP_018078718.1

4. Phosphoribosyl-AMP cyclohydrolase, EC 3.5.4.19
   H2O + 1-(5-Phosphoribosyl)-AMP => 1-(5-Phosphoribosyl)-5-[(5-phosphoribosylamino)methylideneamino]imidazole-4-carboxamide  (cytosol)
   Genes: WP_018078719.1

5. 1-(5-phosphoribosyl)-5-[(5-phosphoribosylamino)methylideneamino)imidazole-4-carboxamide isomerase, EC 5.3.1.16
   1-(5-Phosphoribosyl)-5-[(5-phosphoribosylamino)methylideneamino]imidazole-4-carboxamide <=> 5-[(5-phospho-1-deoxyribulos-1-ylamino)methylideneamino]-1-(5-phosphoribosyl)imidazole-4-carboxamide  (cytosol)
   Genes: WP_018078586.1 or WP_018078721.1

6. Imidazole-glycerol-3-phosphate synthase, EC 4.1.3.-
   L-Glutamine + 5-[(5-phospho-1-deoxyribulos-1-ylamino)methylideneamino]-1-(5-phosphoribosyl)imidazole-4-carboxamide => 5-Amino-1-(5-Phospho-D-ribosyl)imidazole-4-carboxamide + D-erythro-1-(Imidazol-4-yl)glycerol 3-phosphate + L-Glutamate + H+  (cytosol)
   Genes: WP_018078720.1 and WP_018078722.1

7. Imidazoleglycerol-phosphate dehydratase, EC 4.2.1.19
   D-erythro-1-(Imidazol-4-yl)glycerol 3-phosphate => H2O + 3-(Imidazol-4-yl)-2-oxopropyl phosphate  (cytosol)
   Genes: WP_018078723.1

8. Histidinol-phosphate transaminase, EC 2.6.1.9
   L-Glutamate + 3-(Imidazol-4-yl)-2-oxopropyl phosphate => 2-Oxoglutarate + L-Histidinol phosphate  (cytosol)
   Genes: WP_018078724.1

9. Histidinol-phosphatase, EC 3.1.3.15
   H2O + L-Histidinol phosphate => L-Histidinol + Phosphate  (cytosol)
   Genes: WP_018078097.1 or WP_038058139.1

10. Histidinol dehydrogenase, EC 1.1.1.23
   H2O + L-Histidinol + 2 NAD+ => 3 H+ + L-Histidine + 2 NADH  (cytosol)
   Genes: WP_026177521.1

Genes: WP_018076468.1, WP_026177521.1, WP_018078097.1, WP_038058139.1, WP_018078724.1, WP_018078720.1, WP_018078722.1, WP_018078723.1, WP_018078719.1, WP_018078718.1, WP_018078586.1, WP_018078721.1, WP_018077061.1, WP_018079497.1